A KEGG organism pathway
Organism: Alcaligenes faecalis JQ135 (Prokaryotes > Bacteria > Betaproteobacteria > Alcaligenes)
The steps and any description are KEGG's general ones. This genome's genes are matched to them by orthology.

Reactions
Chloroacetaldehyde => Chloroacetic acid. Chloroacetaldehyde + NAD+ + H2O <=> Chloroacetic acid + NADH + H+ (R05286, EC 1.2.1.3). Catalysed by aldehyde dehydrogenase (NAD+): AFA_03410.
trans-3-Chloro-2-propene-1-ol => trans-3-Chloroallyl aldehyde. trans-3-Chloro-2-propene-1-ol + NAD+ <=> trans-3-Chloroallyl aldehyde + NADH + H+ (R05233, EC 1.1.1.1). Catalysed by S-(hydroxymethyl)glutathione dehydrogenase / alcohol dehydrogenase: AFA_17610; alcohol dehydrogenase: AFA_04765.
trans-3-Chloroallyl aldehyde => trans-3-Chloroacrylic acid. trans-3-Chloroallyl aldehyde + H2O <=> trans-3-Chloroacrylic acid + 2 H+ (R05237, EC 1.2.1.3). Catalysed by aldehyde dehydrogenase (NAD+): AFA_03410.
cis-3-Chloro-2-propene-1-ol => cis-3-Chloroallyl aldehyde. cis-3-Chloro-2-propene-1-ol + NAD+ <=> cis-3-Chloroallyl aldehyde + NADH + H+ (R05234, EC 1.1.1.1). Catalysed by S-(hydroxymethyl)glutathione dehydrogenase / alcohol dehydrogenase: AFA_17610; alcohol dehydrogenase: AFA_04765.
cis-3-Chloroallyl aldehyde => cis-3-Chloroacrylic acid. cis-3-Chloroallyl aldehyde + H2O <=> cis-3-Chloroacrylic acid + 2 H+ (R05238, EC 1.2.1.3). Catalysed by aldehyde dehydrogenase (NAD+): AFA_03410.

The pathway described above: Chloroalkane and chloroalkene degradation - Alcaligenes faecalis JQ135
KEGG pathway afq00625
Class: Metabolism > Xenobiotics biodegradation and metabolism
